Lysine degradation in Yarrowia lipolytica
Subsystem of Genome-scale model of Yarrowia lipolytica W29 (yhong075-sketch/iyali26_gem), a genome-scale metabolic model of Yarrowia lipolytica. It holds 3 reactions and 3 genes.

1. 2-oxoadipate dehydrogenase, EC 1.3.8.6
   NAD + CoA + 2-oxoadipic acid + 2 H+_p+1 -> NADH + CO2 + glutaryl-CoA  (mitochondria)
   Genes: COBRAProtein984

2. crotonyl-CoA hydratase, EC 4.2.1.17
   H2O + crotonoyl-CoA <-> (S)-3-hydroxybutanoyl-CoA  (mitochondria)
   Genes: YALI1_B14044g

3. (S)-3-Hydroxybutanoyl-CoA oxidoreductase, EC 1.1.1.35, 1.1.1.211, 1.1.1.178
   NAD + (S)-3-hydroxybutanoyl-CoA -> NADH + acetoacetyl-CoA  (mitochondria)
   Genes: YALI1_C12024g
   Rhea 30799, 30800; KEGG R01975; MetaNetX MNXR189650

Genes: COBRAProtein984, YALI1_B14044g, YALI1_C12024g